AGORA2 Escherichia coli P0304777 13: Lipopolysaccharide biosynthesis
Organism: Escherichia coli P0304777 13
30 reactions and 20 genes.

reaction | equation | compartment | EC | gene rule | PMID
KDOPSr: 3-deoxy-D-manno-octulosonic-acid 8-phosphate synthease, reversible | D-Arabinose 5-phosphate + H2O + Phosphoenolpyruvate <=> 3-Deoxy-D-manno-octulosonate 8-phosphate + phosphate | cytosol | 2.5.1.55 | ECP030477713_RS06835 | -
KDOPP: 3-deoxy-manno-octulosonate-8-phosphatase | H2O + 3-Deoxy-D-manno-octulosonate 8-phosphate => 3-Deoxy-D-manno-2-octulosonate + phosphate | cytosol | 3.1.3.45 | ECP030477713_RS17565 | -
KDOCT2: 3-deoxy-manno-octulosonate cytidylyltransferase | CTP + 3-Deoxy-D-manno-2-octulosonate => CMP-3-deoxy-D-manno-octulosonate + Diphosphate | cytosol | 2.7.7.38 | ECP030477713_RS05130 | -
CDOSKT: 3-deoxy-D-manno-octulosonic acid transferase | CMP-3-deoxy-D-manno-octulosonate + KDO-lipid IV(A) <=> CMP + H+ + KDO(2)-lipid IV(A) | cytosol | 2.4.99.13 | - | -
EDTXS1: Endotoxin Synthesis (lauroyl transferase) | Dodecanoyl-ACP (n-C12:0ACP) + KDO(2)-lipid IV(A) => acyl carrier protein + KDO(2)-lipid IV(A) with laurate | cytosol | 2.3.1.- | ECP030477713_RS12885 or ECP030477713_RS10010 or ECP030477713_RS06115 | -
EDTXS2: Endotoxin Synthesis (myristoyl transferase) | KDO(2)-lipid IV(A) with laurate + Myristoyl-ACP (n-C14:0ACP) => acyl carrier protein + KDO(2)-lipid (A) | cytosol | 2.3.1.- | - | -
HEPT1: heptosyltransferase I (LPS core synthesis) | ADP-L-glycero-D-manno-heptose + KDO(2)-lipid (A) => ADP + H+ + heptosyl-kdo2-lipidA | cytosol | 2.4.1.- | ECP030477713_RS19395 | -
HEPT2: heptosyltransferase II (LPS core synthesis) | ADP-L-glycero-D-manno-heptose + heptosyl-kdo2-lipidA => ADP + H+ + heptosyl-heptosyl-kdo2-lipidA | cytosol | 2.4.1.- | ECP030477713_RS19390 | -
HEPK1: LPS heptose kinase I (LPS core synthesis) | ATP + heptosyl-heptosyl-kdo2-lipidA => ADP + H+ + phospho-heptosyl-heptosyl-kdo2-lipidA | cytosol | 2.7.1.166 | ECP030477713_RS19430 | -
HEPT3: heptosyltransferase III (LPS core synthesis) | ADP-L-glycero-D-manno-heptose + phospho-heptosyl-heptosyl-kdo2-lipidA => ADP + H+ + heptosyl-phospho-heptosyl-heptosyl-kdo2-lipidA | cytosol | 2.4.1.- | ECP030477713_RS19440 | -
HEPK2: LPS heptose kinase II (LPS core synthesis) | ATP + heptosyl-phospho-heptosyl-heptosyl-kdo2-lipidA => ADP + H+ + phospho-heptosyl-phospho-heptosyl-heptosyl-kdo2-lipidA | cytosol | 2.7.1.167 | ECP030477713_RS19415 | -
MOAT3C: 3-deoxy-D-manno-octulosonic acid transferase III (LPS core biosynthesis) | CMP-3-deoxy-D-manno-octulosonate + phospho-heptosyl-phospho-heptosyl-heptosyl-kdo2-lipidA => CMP + H+ + kdo-phospho-heptosyl-phospho-heptosyl-heptosyl-kdo2-lipidA | cytosol | 2.4.99.12 | - | -
RHAT1: rhamnosyltransferase I (LPS core biosynthesis) | dTDP-L-rhamnose + kdo-phospho-heptosyl-phospho-heptosyl-heptosyl-kdo2-lipidA => dTDP + H+ + inner core oligosaccharide lipid A (E coli) | cytosol | 2.4.1.- | - | -
GLCTR1: glucosyltransferase I (LPS core synthesis) | inner core oligosaccharide lipid A (E coli) + UDPglucose => glucosyl-inner core oligosaccharide lipid A + H+ + UDP | cytosol | 2.4.1.- | ECP030477713_RS19435 | -
GALT1: galactosyltransferase I (LPS core synthesis) | glucosyl-inner core oligosaccharide lipid A + UDPglucose => galactosyl-glucosyl-inner core oligosaccharide lipid A + H+ + UDP | cytosol | 2.4.1.- | - | -
GLCTR2: glucosyltransferase II (LPS core synthesis) | galactosyl-glucosyl-inner core oligosaccharide lipid A + UDPglucose => glucosyl-galactosyl-glucosyl-inner core oligosaccharide lipid A + H+ + UDP | cytosol | 2.4.1.- | - | -
GLCTR3: glucosyltransferase III (LPS core synthesis) | glucosyl-galactosyl-glucosyl-inner core oligosaccharide lipid A + UDPglucose => glucosyl-glucosyl-galactosyl-glucosyl-inner core oligosaccharide lipid A + H+ + UDP | cytosol | 2.4.1.- | ECP030477713_RS19410 | -
HEPT4: heptosyltransferase IV (LPS core synthesis) | ADP-L-glycero-D-manno-heptose + glucosyl-glucosyl-galactosyl-glucosyl-inner core oligosaccharide lipid A => ADP + core oligosaccharide lipid A + H+ | cytosol | 2.4.1.56 | - | -
MOAT: 3-deoxy-D-manno-octulosonic acid transferase | CMP-3-deoxy-D-manno-octulosonate + 2,3,23-Tetrakis(beta-hydroxymyristoyl)-D-glucosaminyl-1,6-beta-D-glucosamine 1,4-bisphosphate => CMP + H+ + KDO-lipid IV(A) | cytosol | 2.4.99.12 | - | -
S7PIr: sedoheptulose 7-phosphate isomerase (reversible) | Sedoheptulose 7-phosphate <=> D-Glycero-D-manno-heptose 7-phosphate | cytosol | 5.3.1.- | - | -
GMHEPK: D-glycero-D-manno-heptose 7-phosphate kinase | ATP + D-Glycero-D-manno-heptose 7-phosphate => ADP + D-Glycero-D-manno-heptose 1,7-bisphosphate + H+ | cytosol | 2.7.1.167, 2.7.7.70 | - | -
GMHEPPA: D-glycero-D-manno-heptose 1,7-bisphosphate phosphatase | D-Glycero-D-manno-heptose 1,7-bisphosphate + H2O => D-Glycero-D-manno-heptose 1-phosphate + phosphate | cytosol | 3.1.3.82, 3.1.3.83 | ECP030477713_RS01015 | -
GMHEPAT: D-glycero-D-manno-hepose 1-phosphate adenyltransferase | ATP + D-Glycero-D-manno-heptose 1-phosphate + H+ => ADP-D-glycero-D-manno-heptose + Diphosphate | cytosol | 2.7.1.167, 2.7.7.70 | - | -
AGMHE: ADP-D-glycero-D-manno-heptose epimerase | ADP-D-glycero-D-manno-heptose => ADP-L-glycero-D-manno-heptose | cytosol | 5.1.3.20 | ECP030477713_RS19385 | -
TDPDRRr: dTDP-4-dehydrorhamnose reductase, reversible | dTDP-4-dehydro-6-deoxy-L-mannose(2-) + H+ + NADPH <=> dTDP-L-rhamnose + NADP+ | cytosol | 1.1.1.133 | - | -
UHGADA: UDP-3-O-acetylglucosamine deacetylase | H2O + UDP-3-O-(3-hydroxytetradecanoyl)-N-acetylglucosamine => Acetate + UDP-3-O-(3-hydroxytetradecanoyl)-D-glucosamine | cytosol | 3.5.1.108 | ECP030477713_RS00460 | -
U23GAAT: UDP-3-O-(3-hydroxymyristoyl)glucosamine acyltransferase | (R)-3-Hydroxytetradecanoyl-[acyl-carrier protein] + UDP-3-O-(3-hydroxytetradecanoyl)-D-glucosamine => acyl carrier protein + H+ + UDP-2,3-bis(3-hydroxytetradecanoyl)glucosamine | cytosol | 2.3.1.191 | ECP030477713_RS00905 | -
LPADSS: Lipid A disaccaride synthase | 2,3-Bis(3-hydroxytetradecanoyl)-beta-D-glucosaminyl 1-phosphate + UDP-2,3-bis(3-hydroxytetradecanoyl)glucosamine => H+ + Lipid A Disaccharide + UDP | cytosol | 2.4.1.182 | ECP030477713_RS00920 | -
TDSK: Tetraacyldisaccharide 4kinase | ATP + Lipid A Disaccharide => ADP + H+ + 2,3,23-Tetrakis(beta-hydroxymyristoyl)-D-glucosaminyl-1,6-beta-D-glucosamine 1,4-bisphosphate | cytosol | 2.7.1.130 | ECP030477713_RS05115 | -
USHD: UDP-sugar hydrolase | H2O + UDP-2,3-bis(3-hydroxytetradecanoyl)glucosamine => 2 H+ + 2,3-Bis(3-hydroxytetradecanoyl)-beta-D-glucosaminyl 1-phosphate + UMP | cytosol | 3.6.1.45 | ECP030477713_RS02705 | -

Genes: ECP030477713_RS19385, ECP030477713_RS12885, ECP030477713_RS10010, ECP030477713_RS06115, ECP030477713_RS19435, ECP030477713_RS19410, ECP030477713_RS01015, ECP030477713_RS19430, ECP030477713_RS19415, ECP030477713_RS19395, ECP030477713_RS19390, ECP030477713_RS19440, ECP030477713_RS05130, ECP030477713_RS17565, ECP030477713_RS06835, ECP030477713_RS00920, ECP030477713_RS05115, ECP030477713_RS00905, ECP030477713_RS00460, ECP030477713_RS02705